One subsystem of KBase model GCF_000816185.1, a genome-scale metabolic model of Campylobacter insulaenigrae NCTC 12927: 3 reactions and 3 genes.
The model file names no subsystems; reactions are grouped by the subsystem or pathway that their identifiers have in BiGG, VMH, KEGG or MetaCyc, so a group may be only a fragment of its pathway.

reaction | equation | compartment | EC | gene rule | PMID
D-Fructose 1-phosphate D-glyceraldehyde-3-phosphate-lyase | D-fructose-1-phosphate <=> Glycerone-phosphate + D-Glyceraldehyde | cytosol | 4.1.2.13 | fbaA [CINS_RS04375] | -
GDP-L-fucose:NADP+ 4-oxidoreductase (3,5-epimerizing) | NADP + GDP-L-fucose <=> NADPH + H+ + GDP-4-dehydro-D-rhamnose | cytosol | 1.1.1.271 | CINS_RS01450 | -
D-Mannose 6-phosphate 1,6-phosphomutase | D-mannose-6-phosphate <=> D-Mannose1-phosphate | cytosol | 5.4.2.8 | CINS_RS01285 | -

Subsystem: Fructose and mannose metabolism